Terpenoid backbone biosynthesis in Escherichia coli DEC3D
Subsystem of AGORA2 Escherichia coli DEC3D, a genome-scale metabolic model of Escherichia coli DEC3D, version 2.01. It holds 20 reactions and 17 genes.

1. 1-deoxy-D-xylulose 5-phosphate synthase, EC 4.1.3.37
   Glyceraldehyde 3-phosphate + H+ + Pyruvate -> CO2 + 1-deoxy-D-xylulose 5-phosphate  (cytosol)
   Genes: 868146.3.448.peg

2. 1-deoxy-D-xylulose reductoisomerase, reversible, EC 1.1.1.267
   1-deoxy-D-xylulose 5-phosphate + H+ + NADPH <-> 2-C-methyl-D-erythritol 4-phosphate + NADP+  (cytosol)
   Genes: BC43_RS23610 or WP_000811924.1

3. 2-C-methyl-D-erythritol 4-phosphate cytidylyltransferase, EC 2.7.7.60
   2-C-methyl-D-erythritol 4-phosphate + CTP + H+ -> 4-(cytidine 5-diphospho)-2-C-methyl-D-erythritol + Diphosphate  (cytosol)
   Genes: BC43_RS08725 or WP_000246158.1

4. 4-(cytidine 5-diphospho)-2-C-methyl-D-erythritol kinase, EC 2.7.1.148
   4-(cytidine 5-diphospho)-2-C-methyl-D-erythritol + ATP -> 2-phospho-4-(cytidine 5-diphospho)-2-C-methyl-D-erythritol + ADP + H+  (cytosol)
   Genes: BC43_RS17105

5. 2-C-methyl-D-erythritol 2,4-cyclodiphosphate synthase, EC 4.6.1.12
   2-phospho-4-(cytidine 5-diphospho)-2-C-methyl-D-erythritol -> 2-C-methyl-D-erythritol 2,4-cyclodiphosphate + CMP  (cytosol)
   Genes: BC43_RS08730 or WP_001219242.1

6. 2C-methyl-D-erythritol 2,4 cyclodiphosphate dehydratase, EC 1.17.7.1
   2-C-methyl-D-erythritol 2,4-cyclodiphosphate + NADH -> 1-hydroxy-2-methyl-2-(E)-butenyl 4-diphosphate + H2O + NAD+  (cytosol)
   Genes: BC43_RS09730

7. 1-hydroxy-2-methyl-2-(E)-butenyl 4-diphosphate reductase (dmpp), EC 1.17.1.2
   1-hydroxy-2-methyl-2-(E)-butenyl 4-diphosphate + H+ + NADH -> Dimethylallyl diphosphate + H2O + NAD+  (cytosol)
   Genes: BC43_RS24295 or WP_001166395.1

8. Dimethylallyl-diphosphate:aspulvinone-E dimethylallyltransferase
   Aspulvinone E + 2 Dimethylallyl diphosphate <-> Aspulvinone H + 2 Diphosphate  (cytosol)
   Genes: BC43_RS02635

9. 4-hydroxy-3-methylbut-2-enyl diphosphate reductase (NADP), reversible, EC 1.17.1.2
   1-hydroxy-2-methyl-2-(E)-butenyl 4-diphosphate + H+ + NADPH <-> Dimethylallyl diphosphate + H2O + NADP+  (cytosol)
   Genes: WP_001166395.1 or BC43_RS24295

10. dimethylallyl-diphosphate:leachianone-G 2-dimethylallyltransferase
   Dimethylallyl diphosphate + Leachianone G <-> Diphosphate + Sophoraflavanone G  (cytosol)
   Genes: BC43_RS01985

11. dimethylallyl-diphosphate:naringenin 8-dimethylallyltransferase
   Dimethylallyl diphosphate + Naringenin <-> Flavaprenin + Diphosphate  (cytosol)
   Genes: BC43_RS03060

12. 1-hydroxy-2-methyl-2-(E)-butenyl 4-diphosphate reductase (ipdp), EC 1.17.1.2
   1-hydroxy-2-methyl-2-(E)-butenyl 4-diphosphate + H+ + NADH -> H2O + Isopentenyl diphosphate + NAD+  (cytosol)
   Genes: WP_001166395.1 or BC43_RS24295

13. geranylgeranyltranstransferase, EC 2.5.1.81
   2-trans,6-trans,10-trans-geranylgeranyl diphosphate(3-) + Isopentenyl diphosphate -> all-trans-Pentaprenyl diphosphate + Diphosphate  (cytosol)
   Genes: WP_001047341.1 or BC43_RS06495

14. trans-pentaprenyltranstransferase, EC 2.5.1.90
   Isopentenyl diphosphate + all-trans-Pentaprenyl diphosphate -> all-trans-Hexaprenyl diphosphate + Diphosphate  (cytosol)
   Genes: BC43_RS06495 or WP_001047341.1

15. trans-hexaprenyltranstransferase, EC 2.5.1.30
   all-trans-Hexaprenyl diphosphate + Isopentenyl diphosphate -> all-trans-Heptaprenyl diphosphate + Diphosphate  (cytosol)
   Genes: WP_001047341.1 or BC43_RS06495

16. all-trans-Heptaprenyltransferase, EC 2.5.1.90
   all-trans-Heptaprenyl diphosphate + Isopentenyl diphosphate -> all-trans-Octaprenyl diphosphate + Diphosphate  (cytosol)
   Genes: WP_001047341.1 or BC43_RS06495

17. prenyl transferase, EC 2.5.1.30
   Farnesyl diphosphate + 4 Isopentenyl diphosphate -> all-trans-Heptaprenyl diphosphate + 4 Diphosphate  (cytosol)

18. isopentenyl-diphosphateNAD(P)+ oxidoreductase, EC 1.17.1.2
   1-hydroxy-2-methyl-2-(E)-butenyl 4-diphosphate + H+ + NADPH -> H2O + Isopentenyl diphosphate + NADP+  (cytosol)
   Genes: BC43_RS24295 or WP_001166395.1

19. S-prenyl-L-cysteine:oxygen oxidoreductase
   H2O + O2 + Prenyl-L-cysteine -> L-cysteine + Hydrogen peroxide + Prenal  (cytosol)
   Genes: WP_001301936.1

20. solanesyl-diphosphate:4-hydroxybenzoate nonaprenyltransferase
   4-hydroxybenzoate + all-trans-Nonaprenyl diphosphate; solanesyl diphosphate <-> Nonaprenyl-4-hydroxybenzoate + Diphosphate  (cytosol)
   Genes: BC43_RS02635

Genes: BC43_RS17105, BC43_RS02635, BC43_RS24295, WP_001166395.1, BC43_RS23610, WP_000811924.1, 868146.3.448.peg, WP_001047341.1, BC43_RS06495, BC43_RS01985, BC43_RS09730, BC43_RS08730, WP_001219242.1, BC43_RS08725, WP_000246158.1, BC43_RS03060, WP_001301936.1